Limonene and pinene degradation in an organism or community that the file does not name
Subsystem of BPE_RA1 (Devlin-Moyer/macaw), a genome-scale metabolic model of an organism or community that the file does not name. It holds 7 reactions and 23 genes.

reaction | equation | compartment | EC | gene rule | PMID
R06366: Aldehyde:NAD+ oxidoreductase | H2O + NAD+ + Perillyl aldehyde -> NADH + H+ + Perillic acid | system | 1.2.1.3 | BP0465 or BP0207 or BP0919 | -
R06390: monoterpene epsilon-lactone hydrolase | H2O + (4R,7R)-4-Isopropenyl-7-methyl-2-oxo-oxepanone -> (3R)-6-Hydroxy-3-isopropenyl-heptanoate | system | 3.1.1.83 | BP0144 or BP2097 or BP0285 | -
R06391: isopropenylmethyloxepan-2-one lactonohydrolase | H2O + (3S,6R)-6-Isopropenyl-3-methyl-2-oxo-oxepanone -> (5R)-6-Hydroxy-5-isopropenyl-2-methylhexanoate | system | 3.1.1.83 | BP0144 or BP2097 or BP0285 | -
R06392: 4-isopropenyl-7-methyloxepan-2-one lactonohydrolase | H2O + (4S,7R)-4-Isopropenyl-7-methyl-2-oxo-oxepanone -> (3S)-6-Hydroxy-3-isopropenyl-heptanoate | system | 3.1.1.83 | BP0144 or BP2097 or BP0285 | -
R06393: monoterpene epsilon-lactone hydrolase | H2O + (3S,6S)-6-Isopropenyl-3-methyl-2-oxo-oxepanone -> (5S)-6-Hydroxy-5-isopropenyl-2-methylhexanoate | system | 3.1.1.83 | BP0144 or BP2097 or BP0285 | -
R06411: 3-hydroxy-2,6-dimethyl-5-methylene-heptanoyl-CoA hydro-lyase | H2O + cis-2-Methyl-5-isopropylhexa-2,5-dienoyl-CoA -> 3-Hydroxy-2,6-dimethyl-5-methylene-heptanoyl-CoA | system | 4.2.1.17 | BP0627 or BP0635 or BP1782 or BP3706 or BP2093 or BP0417 or BP0029 or BP3305 or BP3844 or BP0662 or BP1446 or BP0309 or BP0145 or BP3304 or BP2063 or BP3848 or BP0534 | -
R06412: trans-2-Methyl-5-isopropylhexa-2,5-dienoyl-CoA hydro-lyase | H2O + trans-2-Methyl-5-isopropylhexa-2,5-dienoyl-CoA -> 3-Hydroxy-2,6-dimethyl-5-methylene-heptanoyl-CoA | system | 4.2.1.17 | BP0627 or BP0635 or BP1782 or BP3706 or BP2093 or BP0417 or BP0029 or BP3305 or BP3844 or BP0662 or BP1446 or BP0309 or BP0145 or BP3304 or BP2063 or BP3848 or BP0534 | -